# De Novo Triacylglycerol Biosynthesis TG(18:0/16:1(9Z)/18:0) (SMP0018419, PW019294)

Organism: Homo sapiens
Category: Metabolite Pathway / Metabolic

## Description
A triglyceride (TG, triacylglycerol, TAG, or triacylglyceride) is an ester derived from glycerol and three fatty acids. Triglycerides are the main constituents of body fat in humans and other animals, as well as vegetable fat. They are also present in the blood to enable the bidirectional transference of adipose fat and blood glucose from the liver, and are a major component of human skin oils. (Wikipedia) De novo biosynthesis of triglycerides is also known as the phosphatidic acid pathway, and it is mainly associated with the liver and adipose tissue. All membrane-localized enzymes are coloured dark green in the image. First, dihydroxyacetone phosphate (or glycerone phosphate) from glycolysis is used by the cytosolic enzyme glycerol-3-phosphate dehydrogenase [NAD(+)] to synthesize sn-glycerol 3-phosphate. Second, the mitochondrial outer membrane enzyme glycerol-3-phosphate acyltransferase esterifies an acyl-group to the sn-1 position of sn-glycerol 3-phosphate to form 1-acyl-sn-glycerol 3-phosphate (lysophosphatidic acid or LPA). The next three steps are localized to the endoplasmic reticulum membrane. The enzyme 1-acyl-sn-glycerol-3-phosphate acyltransferase converts LPA into phosphatidic acid (1,2-diacyl-sn-glycerol 3-phosphate) by esterifying an acyl-group to the sn-2 position of the glycerol backbone. Next, magnesium-dependent phosphatidate phosphatase catalyzes the conversion of phosphatidic acid into diacylglycerol. Last, the enzyme diacylglycerol O-acyltransferase synthesizes triacylglycerol from diacylglycerol and a fatty acyl-CoA.

## Steps
1. NADH + Dihydroxyacetone phosphate + Hydrogen Ion => NAD + Glycerol 3-phosphate; enzyme: Glycerol-3-phosphate dehydrogenase [NAD(+)], cytoplasmic (GPD1)
2. Stearoyl-CoA + Glycerol 3-phosphate => Coenzyme A + LPA(18:0/0:0); enzyme: Glycerol-3-phosphate acyltransferase 1, mitochondrial (GPAM)
3. LPA(18:0/0:0) + Palmitoleyl-CoA => Coenzyme A + PA(18:0/16:1(9Z)); enzyme: 1-acyl-sn-glycerol-3-phosphate acyltransferase alpha (AGPAT1)
4. Water + PA(18:0/16:1(9Z)) => DG(18:0/16:1(9Z)/0:0) + Phosphate; enzyme: Phosphatidate phosphatase LPIN1 (LPIN1)
5. Stearoyl-CoA + DG(18:0/16:1(9Z)/0:0) => Coenzyme A + TG(18:0/16:1(9Z)/18:0); enzyme: Diacylglycerol O-acyltransferase 1 (DGAT1)

## Linked pathways
Glycolysis via Dihydroxyacetone phosphate

## Proteins
Glycerol-3-phosphate acyltransferase 1, mitochondrial (GPAM, Q9HCL2); Glycerol-3-phosphate dehydrogenase [NAD(+)], cytoplasmic (GPD1, P21695); 1-acyl-sn-glycerol-3-phosphate acyltransferase alpha (AGPAT1, Q99943); Diacylglycerol O-acyltransferase 1 (DGAT1, O75907); Phosphatidate phosphatase LPIN1 (LPIN1, Q14693)

## Metabolites
Coenzyme A; DG(18:0/16:1(9Z)/0:0); Dihydroxyacetone phosphate; Glycerol 3-phosphate; Hydrogen Ion; LPA(18:0/0:0); NAD; NADH; PA(18:0/16:1(9Z)); Palmitoleyl-CoA; Phosphate; Stearoyl-CoA; TG(18:0/16:1(9Z)/18:0); Water

## References
PMID 18238778, PMID 21873652, PMID 16214399, PMID 8944226, PMID 24549054, PMID 7772607, PMID 14702039, PMID 17974005